# De Novo Triacylglycerol Biosynthesis TG(i-20:0/16:0/22:0) (PW165513)

Organism: Bos taurus
Category: Metabolic
Propagated by homology from PW040897

## Description
A triglyceride (TG, triacylglycerol, TAG, or triacylglyceride) is an ester derived from glycerol and three fatty acids. Triglycerides are the main constituents of body fat in humans and other animals, as well as vegetable fat. They are also present in the blood to enable the bidirectional transference of adipose fat and blood glucose from the liver, and are a major component of human skin oils. (Wikipedia) De novo biosynthesis of triglycerides is also known as the phosphatidic acid pathway, and it is mainly associated with the liver and adipose tissue. All membrane-localized enzymes are coloured dark green in the image. First, dihydroxyacetone phosphate (or glycerone phosphate) from glycolysis is used by the cytosolic enzyme glycerol-3-phosphate dehydrogenase [NAD(+)] to synthesize sn-glycerol 3-phosphate. Second, the mitochondrial outer membrane enzyme glycerol-3-phosphate acyltransferase esterifies an acyl-group to the sn-1 position of sn-glycerol 3-phosphate to form 1-acyl-sn-glycerol 3-phosphate (lysophosphatidic acid or LPA). The next three steps are localized to the endoplasmic reticulum membrane. The enzyme 1-acyl-sn-glycerol-3-phosphate acyltransferase converts LPA into phosphatidic acid (1,2-diacyl-sn-glycerol 3-phosphate) by esterifying an acyl-group to the sn-2 position of the glycerol backbone. Next, magnesium-dependent phosphatidate phosphatase catalyzes the conversion of phosphatidic acid into diacylglycerol. Last, the enzyme diacylglycerol O-acyltransferase synthesizes triacylglycerol from diacylglycerol and a fatty acyl-CoA.

## Reactions among these elements
1. PA(i-20:0/16:0) + Water => DG(i-20:0/16:0/0:0) + Phosphate; enzyme: Phosphatidate phosphatase
2. DG(i-20:0/16:0/0:0) + Docosanoyl-CoA => TG(i-20:0/16:0/22:0) + Coenzyme A; enzyme: Diacylglycerol O-acyltransferase
3. Dihydroxyacetone phosphate + NADH => Glycerol 3-phosphate + NAD; enzyme: Glycerol-3-phosphate dehydrogenase [NAD(+)], cytoplasmic (GPD1)
4. Isoeicosanoyl-CoA + Glycerol 3-phosphate => Coenzyme A + LysoPA(i-20:0/0:0); enzyme: Glycerol-3-phosphate acyltransferase (GNPAT)

## Proteins
Glycerol-3-phosphate dehydrogenase [NAD(+)], cytoplasmic (GPD1, Q5EA88)

## Metabolites
Coenzyme A; DG(i-20:0/16:0/0:0); Dihydroxyacetone phosphate; Docosanoyl-CoA; Glycerol 3-phosphate; Hydrogen Ion; Isoeicosanoyl-CoA; LysoPA(i-20:0/0:0); NAD; NADH; PA(i-20:0/16:0); Phosphate; TG(i-20:0/16:0/22:0); Water